metaCycRxns (SysBioChalmers/RAVEN): barbaloin biosynthesis
Organism: an organism or community that the file does not name
5 reactions.

1. RXN-10735
   8 Malonyl-CoA + 7 H+ → 8 CO2 + 8 CoA + SEK4b + H2O
   Evidence: PMID 19348024

2. RXN-10753
   SEK4b → Chrysarobin

3. RXN-10754
   Chrysarobin → Aloin

4. RXN-10734
   8 Malonyl-CoA + 7 H+ → 8 CO2 + 8 CoA + SEK4 + H2O
   Evidence: PMID 19348024

5. RXN-10748
   SEK4 → Chrysarobin